One subsystem of AGORA 1.03 Eggerthella lenta DSM 2243, a genome-scale metabolic model of Eggerthella lenta DSM 2243: 4 reactions and 4 genes.

reaction | equation | compartment | EC | gene rule | PMID
Ferrochelatase, Cytosol | Fe2+ + Protoporphyrin → 2 H+ + Protoheme | cytosol | - | g.1738.peg.1155 | -
Porphobilinogen Synthase | 2 5-Amino-4-oxopentanoate → 2 H2O + H+ + Porphobilinogen | cytosol | 4.2.1.24 | g.1738.peg.2974 | -
Hydroxymethylbilane Synthase | H2O + 4 Porphobilinogen → Hydroxymethylbilane + 4 Ammonium | cytosol | 2.5.1.61, 4.3.1.8 | g.1738.peg.2070 | -
Uroporphyrinogen-Iii Synthase | Hydroxymethylbilane → H2O + Uroporphyrinogen III | cytosol | 4.2.1.75 | g.1738.peg.2514 | -

Subsystem: Heme synthesis